One subsystem of Mycobacterium tuberculosis H37Rv SEED model (ModelSEED/ProjectNotebooks), a genome-scale metabolic model of Mycobacterium tuberculosis H37Rv: 4 reactions and 3 genes.

- Phosphate + Acetyl-CoA + H+ <-> CoA + Acetylphosphate in the cytosol. Acetyl-CoA:orthophosphate acetyltransferase (EC 2.3.1.8), encoded by peg.408.
- ATP + dGMP <-> ADP + dGDP in the cytosol. ATP:(d)GMP phosphotransferase (EC 2.7.4.8), encoded by peg.1391.
- ATP + GMP <-> ADP + GDP in the cytosol. ATP:(d)GMP phosphotransferase (EC 2.7.4.8), encoded by peg.1391.
- Glyceraldehyde3-phosphate <-> Glycerone-phosphate in the cytosol. D-Glyceraldehyde-3-phosphate ketol-isomerase (EC 5.3.1.1), encoded by peg.1440.

Subsystem: MLST